Vancomycin resistance - Aurantimicrobium sp. INA4
KEGG pathway aut01502
Organism: Aurantimicrobium sp. INA4 (Prokaryotes > Bacteria > Actinomycetota > Aurantimicrobium)
Derived from the reference map by orthology, which does not show that the pathway is active here.
Only part of this genome's gene assignments is listed here.
Class: Human Diseases > Drug resistance: antimicrobial

Vancomycin (VCM) is a glycopeptide antibiotic agent that inhibits the synthesis of peptidolgycan in the production of bacterial cell walls. It is active in most Gram-positive bacteria and acts by binding to the D-Ala-D-Ala C-terminus of pentapeptide, thus blocking the addition of subunits to the peptidoglycan backbone. The resistance to VCM was first described among enterococci in the late 1980s in Europe. Subsequently, vancomycin-resistant enteococci (VRE) have been observed in many countries. The genes encoding resistance are carried on plasmids that can tranfer themselves from cell to cell and on tranponsons that can jump from plamids to the chromosome. Up to now, at least six resistance operon types are characterized, namely VanA, VanB, VanC, VanD, VanE and VanG. The VanA and VanB operons are detected on plasmids or in the chromosome, whereas the rest are found in the chromosome. In addition, Streptomyces, which is non-pathogenic, non-glycopeptide-producing actinomycete, also shows high-level resistance to VCM. In Streptomyces, novel genes (vanK and vanJ) are characterized with no counterparts found in the resistance clusters of pathogenic bacteria. The expression of vancomycin resistance pathway is induced by the VanS-VanR two component system, and D-Ala-D-Lac or D-Ala-D-Ser dipsipeptides are formed in place of D-Ala-D-Ala dipeptide. Thus, VCM cannot bind to pentadepsipeptide[D-Lac] or pentadepsipeptide[D-Ser]. The D-Ala-D-Lac variation shows high levels of resistance to VCM, especially in VanA type, wheras the D-Ala-D-Ser variation shows low levels of resistance. The modified pepidoglycan can interact with cross-linking enzymes (PBPs), thus cell wall is successfully formed.

## Genes
* mraY (AINA4_09550): phospho-N-acetylmuramoyl-pentapeptide-transferase [K01000; EC 2.7.8.13]
* alr (AINA4_02100): alanine racemase [K01775; EC 5.1.1.1]
* ddl (AINA4_10280): D-alanine-D-alanine ligase [K01921; EC 6.3.2.4]
* ddlA (AINA4_15260): D-alanine-D-alanine ligase [K01921; EC 6.3.2.4]
* murF (AINA4_09560): UDP-N-acetylmuramoyl-tripeptide--D-alanyl-D-alanine ligase [K01929; EC 6.3.2.10]
* murG (AINA4_09520): UDP-N-acetylglucosamine--N-acetylmuramyl-(pentapeptide) pyrophosphoryl-undecaprenol N-acetylglucosamine transferase [K02563; EC 2.4.1.227]
* AINA4_00820: hypothetical protein [K07260; EC 3.4.17.14]
